One subsystem of Model Exported from COBRA Toolbox (hongzhonglu/yeast_GEM_multi_omics_analysis), a genome-scale metabolic model of Saccharomyces cerevisiae S288C: 10 reactions and 10 genes.

reaction | equation | compartment | EC | gene rule | PMID
mannose-1-phosphate guanylyltransferase | D-mannose 1-phosphate + GTP + H+ => diphosphate + GDP-alpha-D-mannose | cytoplasm | - | PSA1 | -
phosphomannomutase | D-mannose 1-phosphate <=> D-mannose 6-phosphate | cytoplasm | - | SEC53 | -
mannose-6-phosphate isomerase | D-mannose 6-phosphate <=> D-fructose 6-phosphate | cytoplasm | - | PMI40 | -
6-phosphofructo-2-kinase | ATP + D-fructose 6-phosphate => ADP + beta-D-fructose 2,6-bisphosphate + H+ | cytoplasm | - | PFK26 or PFK27 | -
fructose-2,6-bisphosphate 2-phosphatase | beta-D-fructose 2,6-bisphosphate + H2O => D-fructose 6-phosphate + phosphate | cytoplasm | - | YLR345W or FBP26 | -
fructose-1-phosphate kinase | ATP + D-fructose 1-phosphate => ADP + D-fructose 1,6-bisphosphate + H+ | cytoplasm | - | - | -
2-O-(6-phospho-alpha-D-mannosyl)-D-glycerate 6-phosphomannohydrolase | H2O + 2-O-(6-phospho-alpha-D-mannosyl)-D-glycerate => D-mannose 6-phosphate + D-Glycerate | cytoplasm | - | AMS1 | -
Alpha-mannosidase (EC 3.2.1.24) (Alpha-D-mannoside mannohydrolase) | H2O + alpha-D-mannoside => alpha-D-mannopyranose + non glycosylated sugar acceptor | cytoplasm | - | AMS1 | -
ATP:D-fructose-6-phosphate 2-phosphotransferase | ATP + beta-D-Fructose 6-phosphate => ADP + beta-D-fructose 2,6-bisphosphate + H+ | cytoplasm | - | YLR345W | -
D-glyceraldehyde kinase | ATP + D-glyceraldehyde => ADP + glyceraldehyde 3-phosphate + H+ | cytoplasm | - | DAK1 or DAK2 | -

Genes: PFK26, PFK27, YLR345W, FBP26, PSA1, PMI40, SEC53, AMS1, DAK1, DAK2

Subsystem: Fructose and mannose metabolism